Glutathione metabolism in Kribbella flavida (strain DSM 17836 / JCM 10339 / NBRC 14399)
Subsystem of Path2Models BMID000000140666, a genome-scale metabolic model of Kribbella flavida (strain DSM 17836 / JCM 10339 / NBRC 14399). It holds 16 reactions and 37 genes.
The model assigns no subsystems; reactions are grouped by the KEGG pathway of their KEGG reaction, so a group may be only a fragment of its pathway. Arrows are two-way because the pipeline did not curate directions.

- CO(2) + D-ribulose 5-phosphate(2-) + NADPH ⇌ 6-phosphonatooxy-D-gluconate + NADP(+) in the intracellular. 6-phospho-D-gluconate:NADP+ 2-oxidoreductase (decarboxylating) (EC 1.1.1.-, 1.1.1.44), encoded by Kfla_0003 or Kfla_1879 or MetaCyc_GI0F_1260_MONOMER or MetaCyc_GI0F_1612_MONOMER or MetaCyc_GI0F_1897_MONOMER or MetaCyc_GI0F_3629_MONOMER or MetaCyc_GI0F_3879_MONOMER or MetaCyc_GI0F_3972_MONOMER or MetaCyc_GI0F_6159_MONOMER or MetaCyc_GI0F_6404_MONOMER or MetaCyc_GI0F_6749_MONOMER or MetaCyc_GI0F_3_MONOMER.
- H(+) + 6-O-phosphono-D-glucono-1,5-lactone + NADPH ⇌ NADP(+) + beta-D-glucose 6-phosphate(2-) in the intracellular. D-glucose-6-phosphate:NADP+ 1-oxidoreductase (EC 1.1.1.49), encoded by Kfla_3269 or Kfla_5077 or MetaCyc_GI0F_3299_MONOMER or MetaCyc_GI0F_5121_MONOMER.
- CO(2) + 2-oxoglutarate + NADPH ⇌ NADP(+) + isocitrate(3-) in the intracellular. Isocitrate:NADP+ oxidoreductase (decarboxylating) (EC 1.1.1.42), encoded by Kfla_1537.
- H(+) + glutathione disulfide(2-) + NADPH ⇌ NADP(+) + 2 glutathione in the intracellular. glutathione:NADP+ oxidoreductase (EC 1.6.4.2, 1.8.1.7), encoded by Kfla_5911.
- hydrogen peroxide + 2 glutathione ⇌ glutathione disulfide(2-) + 2 H2O in the intracellular. glutathione:hydrogen-peroxide oxidoreductase (EC 1.11.1.9), encoded by Kfla_3732 or Kfla_4703.
- H2O + glutathione ⇌ L-cysteinylglycine + L-glutamate in the intracellular. glutathione gamma-glutamylaminopeptidase (EC 2.3.2.2, 3.4.11.4, 3.4.19.13), encoded by Kfla_3627 or Kfla_4718 or Kfla_5445.
- H2O + L-cysteinylglycine ⇌ glycine + L-cysteine zwitterion in the intracellular. L-cysteinylglycine dipeptidase (EC 3.4.11.1, 3.4.11.2, 3.4.11.23, 3.4.13.-, 3.4.13.18, 3.4.13.3), encoded by Kfla_2248 or Kfla_3499 or Kfla_2692 or Kfla_5501 or MetaCyc_GI0F_5549_MONOMER.
- H(+) + L-gamma-glutamyl-L-cysteinate(1-) + ADP + phosphate ⇌ ATP + L-cysteine zwitterion + L-glutamate in the intracellular. L-glutamate:L-cysteine gamma-ligase (ADP-forming) (EC 6.3.2.2), encoded by Kfla_5163 or MetaCyc_GI0F_1133_MONOMER or MetaCyc_GI0F_4617_MONOMER or MetaCyc_GI0F_5207_MONOMER.
- H2O + R-S-Glutathione ⇌ H(+) + R-S-Cysteinylglycine + L-glutamate in the intracellular. (5-Glutamyl)-peptide:amino-acid 5-glutamyltransferase (EC 2.3.2.2), encoded by Kfla_3627 or Kfla_4718 or Kfla_5445.
- H2O + R-S-Cysteinylglycine ⇌ S-alkyl-L-cysteine + glycine in the intracellular. R04951 (EC 3.4.11.1, 3.4.11.2, 3.4.11.23, 3.4.13.-), encoded by Kfla_2248 or Kfla_3499 or Kfla_2692 or Kfla_5501.
- H(+) + glutathione + ADP + phosphate ⇌ glycine + ATP + L-gamma-glutamyl-L-cysteinate(1-) in the intracellular. gamma-L-glutamyl-L-cysteine:glycine ligase (ADP-forming) (EC 6.3.2.3), no gene assigned.
- 2 H2O + ATP + 5-oxo-L-prolinate ⇌ H(+) + ADP + L-glutamate + phosphate in the intracellular. 5-oxo-L-proline amidohydrolase (ATP-hydrolysing) (EC 3.5.2.9), no gene assigned.
- H(+) + an L-amino acid + glutathione ⇌ 5-L-glutamyl amino acid + L-cysteinylglycine in the intracellular. glutathione:L-amino-acid 5-glutamyltransferase (EC 2.3.2.2), encoded by Kfla_3627 or Kfla_4718 or Kfla_5445 or MetaCyc_GI0F_3664_MONOMER or MetaCyc_GI0F_4759_MONOMER or MetaCyc_GI0F_5493_MONOMER.
- H(+) + an L-amino acid + 5-oxo-L-prolinate ⇌ 5-L-glutamyl amino acid in the intracellular. (5-L-Glutamyl)-L-amino-acid 5-glutamyltransferase (cyclizing) (EC 2.3.2.4), no gene assigned.
- H(+) + glutathionylspermidinium(2+) + ADP + phosphate ⇌ spermidine(3+) + ATP + glutathione in the intracellular. gamma-L-glutamyl-L-cysteinyl-glycine:spermidine ligase (ADP-forming) (EC 6.3.1.8, 6.3.1.9), encoded by MetaCyc_GI0F_6581_MONOMER.
- H(+) + 5'-S-methyl-5'-thioadenosine + spermine(4+) ⇌ spermidine(3+) + S-adenosylmethioninaminium in the intracellular. S-adenosylmethioninamine:spermidine 3-aminopropyltransferase (EC 2.5.1.16, 2.5.1.22), encoded by MetaCyc_GI0F_1572_MONOMER.

Genes: Kfla_0003, Kfla_1879, MetaCyc_GI0F_1260_MONOMER, MetaCyc_GI0F_1612_MONOMER, MetaCyc_GI0F_1897_MONOMER, MetaCyc_GI0F_3629_MONOMER, MetaCyc_GI0F_3879_MONOMER, MetaCyc_GI0F_3972_MONOMER, MetaCyc_GI0F_6159_MONOMER, MetaCyc_GI0F_6404_MONOMER, MetaCyc_GI0F_6749_MONOMER, MetaCyc_GI0F_3_MONOMER, Kfla_3269, Kfla_5077, MetaCyc_GI0F_3299_MONOMER, MetaCyc_GI0F_5121_MONOMER, Kfla_2248, Kfla_3499, Kfla_2692, Kfla_5501, Kfla_3627, Kfla_4718, Kfla_5445, Kfla_3732, Kfla_4703, Kfla_1537, Kfla_5163, MetaCyc_GI0F_1133_MONOMER, MetaCyc_GI0F_4617_MONOMER, MetaCyc_GI0F_5207_MONOMER, MetaCyc_GI0F_5549_MONOMER, MetaCyc_GI0F_3664_MONOMER, MetaCyc_GI0F_4759_MONOMER, MetaCyc_GI0F_5493_MONOMER, Kfla_5911, MetaCyc_GI0F_1572_MONOMER, MetaCyc_GI0F_6581_MONOMER